Pathway: Sulfur cycle - Enterocloster bolteae
KEGG pathway cbol01320
Organism: Enterocloster bolteae (Prokaryotes > Bacteria > Clostridia > Enterocloster)
Derived from the reference map by orthology, which does not show that the pathway is active here.
Class: Pathway map

Sulfur is one of the six most common chemical elements CHNOPS that constitute living organisms. This map shows a biogeochemical cycle of sulfur compounds and how different microorganisms are responsible for chemical transformations under different environments including atmospheric, hydrospheric and lithospheric environments. Details of chemical reactions and responsible enzymes are shown in map00920 for Sulfur metabolism. Here chemical transformations are represented by KEGG modules, including sulfur reduction from elemental sulfur to hydrogen sulfide by sulfur-reducing bacteria and archaea, sulfide oxidation from hydrogen sulfide to elemental sulfur by sulfur-oxidizing phototrophs, sulfur oxidataion from thiosulfate to sulfate by sulfur-oxidizing chemotrophs, dissimilatory sulfate reduction by sulfate-reducing bacteria and archaea, and assimilatory sulfate reduction by both prokaryotes and eukaryotes excluding animals.

## Reactions
Hydrogen sulfide => L-Cysteine. O-Acetyl-L-serine + Hydrogen sulfide <=> L-Cysteine + Acetate (R00897, EC 2.5.1.47). Catalysed by cysteine synthase: cysK (CGC65_00510).

## Modules complete in this genome
Cysteine biosynthesis, serine => cysteine (M00021)
